Benzoxazinoid biosynthesis in Thermoanaerobacter tengcongensis (strain DSM 15242 / JCM 11007 / NBRC 100824 / MB4)
Subsystem of Path2Models BMID000000141234, a genome-scale metabolic model of Thermoanaerobacter tengcongensis (strain DSM 15242 / JCM 11007 / NBRC 100824 / MB4). It holds 1 reaction and 1 gene.
The model assigns no subsystems; reactions are grouped by the KEGG pathway of their KEGG reaction, so a group may be only a fragment of its pathway. Arrows are two-way because the pipeline did not curate directions.

1. (1S,2R)-1-C-(indol-3-yl)glycerol 3-phosphate D-glyceraldehyde-3-phosphate-lyase, EC 4.1.2.8, 4.2.1.20
   indole + D-glyceraldehyde 3-phosphate ⇌ (1S,2R)-1-C-(indol-3-yl)glycerol 3-phosphate(2-)  (intracellular)
   Genes: TTE1577
   KEGG R02340